# Biosynthesis of cofactors - Mycosarcoma maydis
KEGG pathway uma01240
Organism: Mycosarcoma maydis (Eukaryotes > Fungi > Basidiomycetes > Ustilaginomycetes)
The steps and any description are KEGG's general ones. This genome's genes are matched to them by orthology.
Only part of this genome's gene assignments is listed here.
Class: Pathway map

Ubiquinone biosynthesis, eukaryotes, 4-hydroxybenzoate + polyprenyl-PP => ubiquinone (module M00128, complete in this genome)
1) 4-Hydroxybenzoate + all-trans-Polyprenyl diphosphate => 4-Hydroxy-3-polyprenylbenzoate. all-trans-Polyprenyl diphosphate + 4-Hydroxybenzoate <=> 4-Hydroxy-3-polyprenylbenzoate + Diphosphate (R05000, EC 2.5.1.39). Catalysed by 4-hydroxybenzoate polyprenyltransferase: UMAG_01450.
2) 4-Hydroxy-3-polyprenylbenzoate => 3,4-Dihydroxy-5-polyprenylbenzoate. 4-Hydroxy-3-polyprenylbenzoate + 2 Reduced [2Fe-2S] ferredoxin + Oxygen + 2 H+ <=> 3,4-Dihydroxy-5-polyprenylbenzoate + 2 Oxidized [2Fe-2S] ferredoxin + H2O (R08770, EC 1.14.15.45). Catalysed by 4-hydroxy-3-polyprenylbenzoate 5-hydroxylase / 2-methoxy-6-polyprenylphenol 4-hydroxylase: UMAG_11797.
3) 3,4-Dihydroxy-5-polyprenylbenzoate => 3-Methoxy-4-hydroxy-5-polyprenylbenzoate. 3,4-Dihydroxy-5-polyprenylbenzoate + S-Adenosyl-L-methionine <=> 3-Methoxy-4-hydroxy-5-polyprenylbenzoate + S-Adenosyl-L-homocysteine (R08771, EC 2.1.1.114). Catalysed by polyprenyldihydroxybenzoate methyltransferase / 3-demethylubiquinol 3-O-methyltransferase: UMAG_10369.
4) 3-Methoxy-4-hydroxy-5-polyprenylbenzoate => 2-Polyprenyl-6-methoxyphenol. 3-Methoxy-4-hydroxy-5-polyprenylbenzoate <=> 2-Polyprenyl-6-methoxyphenol + CO2 (R08772, EC 4.1.1.130). Catalysed by 4-hydroxy-3-methoxy-5-polyprenylbenzoate decarboxylase: UMAG_04495.
5) 2-Polyprenyl-6-methoxyphenol => 2-Methoxy-6-all-trans-polyprenyl-1,4-benzoquinol. 2-Polyprenyl-6-methoxyphenol + 2 Reduced [2Fe-2S] ferredoxin + Oxygen + 2 H+ <=> 2-Methoxy-6-all-trans-polyprenyl-1,4-benzoquinol + 2 Oxidized [2Fe-2S] ferredoxin + H2O (R13426, EC 1.14.15.46). Catalysed by 4-hydroxy-3-polyprenylbenzoate 5-hydroxylase / 2-methoxy-6-polyprenylphenol 4-hydroxylase: UMAG_11797.
6) 2-Methoxy-6-all-trans-polyprenyl-1,4-benzoquinol => 5-Methoxy-2-methyl-3-(all-trans-polyprenyl)benzene-1,4-diol. S-Adenosyl-L-methionine + 2-Methoxy-6-all-trans-polyprenyl-1,4-benzoquinol <=> S-Adenosyl-L-homocysteine + 5-Methoxy-2-methyl-3-(all-trans-polyprenyl)benzene-1,4-diol (R09737, EC 2.1.1.201). Catalysed by 2-methoxy-6-polyprenyl-1,4-benzoquinol methylase: UMAG_01088.
7) 5-Methoxy-2-methyl-3-(all-trans-polyprenyl)benzene-1,4-diol => 2-Polyprenyl-3-methyl-6-methoxy-1,4-benzoquinone. Reaction R13456.
8) 2-Polyprenyl-3-methyl-6-methoxy-1,4-benzoquinone => 2-Polyprenyl-3-methyl-5-hydroxy-6-methoxy-1,4-benzoquinone. Reaction R13408.
9) 2-Polyprenyl-3-methyl-5-hydroxy-6-methoxy-1,4-benzoquinone => Ubiquinone. 2-Polyprenyl-3-methyl-5-hydroxy-6-methoxy-1,4-benzoquinone + S-Adenosyl-L-methionine <=> Ubiquinone + S-Adenosyl-L-homocysteine (R08781, EC 2.1.1.64). Catalysed by polyprenyldihydroxybenzoate methyltransferase / 3-demethylubiquinol 3-O-methyltransferase: UMAG_10369.

Adenine ribonucleotide biosynthesis, IMP => ADP,ATP (module M00049, complete in this genome)
1) IMP => N6-(1,2-Dicarboxyethyl)-AMP. GTP + IMP + L-Aspartate <=> GDP + Orthophosphate + N6-(1,2-Dicarboxyethyl)-AMP (R01135, EC 6.3.4.4). Catalysed by adenylosuccinate synthase: UMAG_03851.
2) N6-(1,2-Dicarboxyethyl)-AMP => AMP. N6-(1,2-Dicarboxyethyl)-AMP <=> Fumarate + AMP (R01083, EC 4.3.2.2). Catalysed by adenylosuccinate lyase: UMAG_10157.
3) AMP => ADP. ATP + AMP <=> 2 ADP (R00127, EC 2.7.4.3). Catalysed by adenylate kinase: UMAG_02088; adenylate kinase: UMAG_03450. Alternatively: Nucleoside triphosphate + AMP <=> NDP + ADP (R00333, EC 2.7.4.10). Catalysed by nucleoside-triphosphate--adenylate kinase: UMAG_05924.
4) ADP => ATP. ATP + NDP <=> ADP + Nucleoside triphosphate (R00331, EC 2.7.4.6). Catalysed by nucleoside-diphosphate kinase: UMAG_02967, UMAG_10598, UMAG_11739.

Pyrimidine ribonucleotide biosynthesis, UMP => UDP/UTP,CDP/CTP (module M00052, complete in this genome)
1) UMP <=> UDP. ATP + UMP <=> ADP + UDP (R00158, EC 2.7.4.14). Catalysed by UMP-CMP kinase: UMAG_11125.
2) UDP <=> UTP. ATP + UDP <=> ADP + UTP (R00156, EC 2.7.4.6). Catalysed by nucleoside-diphosphate kinase: UMAG_02967, UMAG_10598, UMAG_11739.
3) UTP => CTP. ATP + UTP + Ammonia <=> ADP + Orthophosphate + CTP (R00571, EC 6.3.4.2). Catalysed by CTP synthase: UMAG_00770. Alternatively: ATP + UTP + L-Glutamine + H2O <=> ADP + Orthophosphate + CTP + L-Glutamate (R00573, EC 6.3.4.2). Catalysed by CTP synthase: UMAG_00770.
4) CTP <=> CDP. ATP + CDP <=> ADP + CTP (R00570, EC 2.7.4.6). Catalysed by nucleoside-diphosphate kinase: UMAG_02967, UMAG_10598, UMAG_11739.

Biotin biosynthesis, pimeloyl-ACP/CoA => biotin (module M00123, complete in this genome)
1) Pimeloyl-[acyl-carrier protein] => 8-Amino-7-oxononanoate. Pimeloyl-[acyl-carrier protein] + L-Alanine <=> 8-Amino-7-oxononanoate + Acyl-carrier protein + CO2 (R10124, EC 2.3.1.47). Catalysed by 8-amino-7-oxononanoate synthase: UMAG_01197.
2) New starting compound: Pimeloyl-CoA => 8-Amino-7-oxononanoate. Pimeloyl-CoA + L-Alanine <=> 8-Amino-7-oxononanoate + CoA + CO2 (R03210, EC 2.3.1.47). Catalysed by 8-amino-7-oxononanoate synthase: UMAG_01197.
3) 8-Amino-7-oxononanoate => 7,8-Diaminononanoate. S-Adenosyl-L-methionine + 8-Amino-7-oxononanoate <=> S-Adenosyl-4-methylthio-2-oxobutanoate + 7,8-Diaminononanoate (R03231, EC 2.6.1.62). Catalysed by bifunctional dethiobiotin synthetase / spermidine---8-amino-7-oxononanoate transaminase: UMAG_02915.
4) 7,8-Diaminononanoate => Dethiobiotin. ATP + 7,8-Diaminononanoate + CO2 <=> ADP + Orthophosphate + Dethiobiotin (R03182, EC 6.3.3.3). Catalysed by bifunctional dethiobiotin synthetase / spermidine---8-amino-7-oxononanoate transaminase: UMAG_02915.
5) Dethiobiotin => Biotin. Dethiobiotin + Sulfur donor + 2 S-Adenosyl-L-methionine + 2 e- + 2 H+ <=> Biotin + 2 L-Methionine + 2 5'-Deoxyadenosine (R01078, EC 2.8.1.6). Catalysed by biotin synthase: UMAG_00315.

C1-unit interconversion, eukaryotes (module M00141, complete in this genome)
1) Tetrahydrofolate => 5,10-Methylenetetrahydrofolate. 5,10-Methylenetetrahydrofolate + Glycine + H2O <=> Tetrahydrofolate + L-Serine (R00945, EC 2.1.2.1). Catalysed by glycine hydroxymethyltransferase: UMAG_10586.
2) 5,10-Methylenetetrahydrofolate <=> 5,10-Methenyltetrahydrofolate. 5,10-Methylenetetrahydrofolate + NADP+ <=> 5,10-Methenyltetrahydrofolate + NADPH (R01220, EC 1.5.1.5). Catalysed by methylenetetrahydrofolate dehydrogenase (NADP+) / methenyltetrahydrofolate cyclohydrolase / formyltetrahydrofolate synthetase: UMAG_10840.
3) 5,10-Methenyltetrahydrofolate <=> 10-Formyltetrahydrofolate. 5,10-Methenyltetrahydrofolate + H2O <=> 10-Formyltetrahydrofolate + H+ (R01655, EC 3.5.4.9). Catalysed by methylenetetrahydrofolate dehydrogenase (NADP+) / methenyltetrahydrofolate cyclohydrolase / formyltetrahydrofolate synthetase: UMAG_10840.
4) 10-Formyltetrahydrofolate => Tetrahydrofolate. Tetrahydrofolate + Formate + ATP <=> ADP + Orthophosphate + 10-Formyltetrahydrofolate (R00943, EC 6.3.4.3). Catalysed by methylenetetrahydrofolate dehydrogenase (NADP+) / methenyltetrahydrofolate cyclohydrolase / formyltetrahydrofolate synthetase: UMAG_10840.

Riboflavin biosynthesis, fungi, GTP => riboflavin/FMN/FAD (module M00911, partly present)
1) GTP => 2,5-Diamino-6-(5-phospho-D-ribosylamino)pyrimidin-4(3H)-one. GTP + 4 H2O <=> Formate + 2,5-Diamino-6-(5-phospho-D-ribosylamino)pyrimidin-4(3H)-one + 2 Orthophosphate (R00425, EC 3.5.4.25). Catalysed by GTP cyclohydrolase II: UMAG_04826.
2) 2,5-Diamino-6-(5-phospho-D-ribosylamino)pyrimidin-4(3H)-one => 2,5-Diamino-6-(5-phospho-D-ribitylamino)pyrimidin-4(3H)-one. 2,5-Diamino-6-(5-phospho-D-ribosylamino)pyrimidin-4(3H)-one + NADH + H+ <=> 2,5-Diamino-6-(5-phospho-D-ribitylamino)pyrimidin-4(3H)-one + NAD+ (R09375, EC 1.1.1.302). Catalysed by 2,5-diamino-6-(ribosylamino)-4(3H)-pyrimidinone 5'-phosphate reductase: UMAG_06022. Alternatively: 2,5-Diamino-6-(5-phospho-D-ribosylamino)pyrimidin-4(3H)-one + NADPH + H+ <=> 2,5-Diamino-6-(5-phospho-D-ribitylamino)pyrimidin-4(3H)-one + NADP+ (R09376, EC 1.1.1.302). Catalysed by 2,5-diamino-6-(ribosylamino)-4(3H)-pyrimidinone 5'-phosphate reductase: UMAG_06022.
3) 2,5-Diamino-6-(5-phospho-D-ribitylamino)pyrimidin-4(3H)-one => 5-Amino-6-(5'-phospho-D-ribitylamino)uracil. Reaction R09377.
4) 5-Amino-6-(5'-phospho-D-ribitylamino)uracil => 5-Amino-6-(1-D-ribitylamino)uracil. Reaction R07280.
5) New starting compound: D-Ribulose 5-phosphate => L-3,4-Dihydroxybutan-2-one 4-phosphate. D-Ribulose 5-phosphate <=> L-3,4-Dihydroxybutan-2-one 4-phosphate + Formate (R07281, EC 4.1.99.12). Catalysed by 3,4-dihydroxy 2-butanone 4-phosphate synthase: UMAG_06236.
6) 5-Amino-6-(1-D-ribitylamino)uracil + L-3,4-Dihydroxybutan-2-one 4-phosphate => 6,7-Dimethyl-8-(D-ribityl)lumazine. 5-Amino-6-(1-D-ribitylamino)uracil + L-3,4-Dihydroxybutan-2-one 4-phosphate <=> 6,7-Dimethyl-8-(D-ribityl)lumazine + 2 H2O + Orthophosphate (R04457, EC 2.5.1.78). Catalysed by 6,7-dimethyl-8-ribityllumazine synthase: UMAG_10373.
7) 6,7-Dimethyl-8-(D-ribityl)lumazine => Riboflavin. 2 6,7-Dimethyl-8-(D-ribityl)lumazine <=> Riboflavin + 5-Amino-6-(1-D-ribitylamino)uracil (R00066, EC 2.5.1.9). Catalysed by riboflavin synthase: UMAG_11363.
8) Riboflavin => FMN. ATP + Riboflavin <=> ADP + FMN (R00549, EC 2.7.1.26). Catalysed by riboflavin kinase: UMAG_11141.
9) FMN => FAD. ATP + FMN <=> Diphosphate + FAD (R00161, EC 2.7.7.2). Catalysed by FAD synthetase: UMAG_03965.

Tetrahydrofolate biosynthesis, GTP => THF (module M00126, partly present)
1) GTP => Formamidopyrimidine nucleoside triphosphate. GTP + H2O <=> Formamidopyrimidine nucleoside triphosphate (R00428, EC 3.5.4.16). Catalysed by GTP cyclohydrolase IA: UMAG_12048.
2) Formamidopyrimidine nucleoside triphosphate => 2,5-Diaminopyrimidine nucleoside triphosphate. Formamidopyrimidine nucleoside triphosphate + H2O <=> 2,5-Diaminopyrimidine nucleoside triphosphate + Formate (R05046, EC 3.5.4.16). Catalysed by GTP cyclohydrolase IA: UMAG_12048.
3) 2,5-Diaminopyrimidine nucleoside triphosphate <=> 2,5-Diamino-6-(5'-triphosphoryl-3',4'-trihydroxy-2'-oxopentyl)-amino-4-oxopyrimidine (R05048, EC 3.5.4.16). Catalysed by GTP cyclohydrolase IA: UMAG_12048.
4) 2,5-Diamino-6-(5'-triphosphoryl-3',4'-trihydroxy-2'-oxopentyl)-amino-4-oxopyrimidine => 7,8-Dihydroneopterin 3'-triphosphate. 7,8-Dihydroneopterin 3'-triphosphate + H2O <=> 2,5-Diamino-6-(5'-triphosphoryl-3',4'-trihydroxy-2'-oxopentyl)-amino-4-oxopyrimidine (R04639, EC 3.5.4.16). Catalysed by GTP cyclohydrolase IA: UMAG_12048.
5) 7,8-Dihydroneopterin 3'-triphosphate => Dihydroneopterin phosphate. Reaction R04638.
6) Dihydroneopterin phosphate => 7,8-Dihydroneopterin. Reaction R04621.
  Alternative to steps 5-6: 7,8-Dihydroneopterin 3'-triphosphate => 7,8-Dihydroneopterin. 7,8-Dihydroneopterin 3'-triphosphate + 3 H2O <=> 7,8-Dihydroneopterin + 3 Orthophosphate (R04620, EC 3.1.3.1). Catalysed by alkaline phosphatase: UMAG_04114, UMAG_10574; alkaline phosphatase D: UMAG_01854, UMAG_03857.
7) 7,8-Dihydroneopterin => 6-(Hydroxymethyl)-7,8-dihydropterin. 7,8-Dihydroneopterin <=> Glycolaldehyde + 6-(Hydroxymethyl)-7,8-dihydropterin (R03504, EC 4.1.2.25). Catalysed by dihydroneopterin aldolase / 2-amino-4-hydroxy-6-hydroxymethyldihydropteridine diphosphokinase / dihydropteroate synthase: UMAG_05171.
8) 6-(Hydroxymethyl)-7,8-dihydropterin => 6-Hydroxymethyl-7,8-dihydropterin diphosphate. ATP + 6-(Hydroxymethyl)-7,8-dihydropterin <=> AMP + 6-Hydroxymethyl-7,8-dihydropterin diphosphate (R03503, EC 2.7.6.3). Catalysed by dihydroneopterin aldolase / 2-amino-4-hydroxy-6-hydroxymethyldihydropteridine diphosphokinase / dihydropteroate synthase: UMAG_05171.
9) From the product of step 7: 6-(Hydroxymethyl)-7,8-dihydropterin => Dihydropteroate. 6-(Hydroxymethyl)-7,8-dihydropterin + 4-Aminobenzoate <=> Dihydropteroate + H2O (R03066, EC 2.5.1.15). Catalysed by dihydroneopterin aldolase / 2-amino-4-hydroxy-6-hydroxymethyldihydropteridine diphosphokinase / dihydropteroate synthase: UMAG_05171.
10) From the product of step 8: 6-Hydroxymethyl-7,8-dihydropterin diphosphate => Dihydropteroate. 6-Hydroxymethyl-7,8-dihydropterin diphosphate + 4-Aminobenzoate <=> Diphosphate + Dihydropteroate (R03067, EC 2.5.1.15). Catalysed by dihydroneopterin aldolase / 2-amino-4-hydroxy-6-hydroxymethyldihydropteridine diphosphokinase / dihydropteroate synthase: UMAG_05171.
11) Dihydropteroate => Dihydrofolate. ATP + Dihydropteroate + L-Glutamate <=> ADP + Orthophosphate + Dihydrofolate (R02237, EC 6.3.2.17). Catalysed by folylpolyglutamate synthase: UMAG_03772.
12) Dihydrofolate <=> Tetrahydrofolate. Tetrahydrofolate + NAD+ <=> Dihydrofolate + NADH + H+ (R00936, EC 1.5.1.3). Catalysed by dihydrofolate reductase: UMAG_10394. Alternatively: Tetrahydrofolate + NADP+ <=> Dihydrofolate + NADPH + H+ (R00939, EC 1.5.1.3). Catalysed by dihydrofolate reductase: UMAG_10394.

Heme biosynthesis, plants and bacteria, glutamate => heme (module M00121, partly present)
1) L-Glutamate => L-Glutamyl-tRNA(Glu). tRNA(Glu) + L-Glutamate + ATP <=> L-Glutamyl-tRNA(Glu) + Diphosphate + AMP (R05578, EC 6.1.1.17). Catalysed by glutamyl-tRNA synthetase: UMAG_04782, UMAG_10154.
2) L-Glutamyl-tRNA(Glu) => (S)-4-Amino-5-oxopentanoate. Reaction R04109.
3) (S)-4-Amino-5-oxopentanoate => 5-Aminolevulinate. Reaction R02272.
4) 5-Aminolevulinate => Porphobilinogen. 2 5-Aminolevulinate <=> Porphobilinogen + 2 H2O (R00036, EC 4.2.1.24). Catalysed by porphobilinogen synthase: UMAG_11461.
5) Porphobilinogen => Hydroxymethylbilane. 4 Porphobilinogen + H2O <=> Hydroxymethylbilane + 4 Ammonia (R00084, EC 2.5.1.61). Catalysed by hydroxymethylbilane synthase: UMAG_01134.
6) Hydroxymethylbilane => Uroporphyrinogen III. Reaction R03165.
7) Uroporphyrinogen III => Coproporphyrinogen III. Uroporphyrinogen III <=> Coproporphyrinogen III + 4 CO2 (R03197, EC 4.1.1.37). Catalysed by uroporphyrinogen decarboxylase: UMAG_06159.
8) Coproporphyrinogen III => Protoporphyrinogen IX. Coproporphyrinogen III + Oxygen <=> Protoporphyrinogen IX + 2 CO2 + 2 H2O (R03220, EC 1.3.3.3). Catalysed by coproporphyrinogen III oxidase: UMAG_12186.
9) Protoporphyrinogen IX => Protoporphyrin. Reaction R03222 or R09489 or R12605.
10) Protoporphyrin => Heme. Protoporphyrin + Fe2+ <=> Heme + 2 H+ (R00310, EC 4.98.1.1). Catalysed by protoporphyrin/coproporphyrin ferrochelatase: UMAG_10440.

NAD biosynthesis, tryptophan => quinolinate => NAD (module M00912, partly present)
1) L-Tryptophan => L-Formylkynurenine. L-Tryptophan + Oxygen <=> L-Formylkynurenine (R00678, EC 1.13.11.52). Catalysed by indoleamine 2,3-dioxygenase: UMAG_03728.
2) L-Formylkynurenine => L-Kynurenine. Reaction R01959.
3) L-Kynurenine => 3-Hydroxy-L-kynurenine. Reaction R01960.
4) 3-Hydroxy-L-kynurenine => 3-Hydroxyanthranilate. 3-Hydroxy-L-kynurenine + H2O <=> 3-Hydroxyanthranilate + L-Alanine (R02668, EC 3.7.1.3). Catalysed by kynureninase: UMAG_04846.
5) 3-Hydroxyanthranilate => 2-Amino-3-carboxymuconate semialdehyde. 3-Hydroxyanthranilate + Oxygen <=> 2-Amino-3-carboxymuconate semialdehyde (R02665, EC 1.13.11.6). Catalysed by 3-hydroxyanthranilate 3,4-dioxygenase: UMAG_05606.
6) 2-Amino-3-carboxymuconate semialdehyde => Quinolinate. Quinolinate + H2O <=> 2-Amino-3-carboxymuconate semialdehyde (R04293). Non-enzymatic.
7) Quinolinate => Nicotinate D-ribonucleotide. Nicotinate D-ribonucleotide + Diphosphate + CO2 <=> Quinolinate + 5-Phospho-alpha-D-ribose 1-diphosphate (R03348, EC 2.4.2.19). Catalysed by nicotinate-nucleotide pyrophosphorylase (carboxylating): UMAG_04262.
8) Nicotinate D-ribonucleotide => Deamino-NAD+. ATP + Nicotinate D-ribonucleotide <=> Diphosphate + Deamino-NAD+ (R03005, EC 2.7.7.1, 2.7.7.18). Catalysed by nicotinamide mononucleotide adenylyltransferase: UMAG_12074.
9) Deamino-NAD+ => NAD+. ATP + Deamino-NAD+ + L-Glutamine + H2O <=> AMP + Diphosphate + NAD+ + L-Glutamate (R00257, EC 6.3.5.1). Catalysed by NAD+ synthase (glutamine-hydrolysing): UMAG_03555.

Ascorbate biosynthesis, animals, glucose-1P => ascorbate (module M00129, partly present)
1) D-Glucose 1-phosphate => UDP-glucose. UTP + D-Glucose 1-phosphate <=> Diphosphate + UDP-glucose (R00289, EC 2.7.7.9). Catalysed by UTP--glucose-1-phosphate uridylyltransferase: UMAG_05584.
2) UDP-glucose => UDP-glucuronate. UDP-glucose + H2O + 2 NAD+ <=> UDP-glucuronate + 2 NADH + 2 H+ (R00286, EC 1.1.1.22). Catalysed by UDPglucose 6-dehydrogenase: UMAG_00118.
3) UDP-glucuronate => beta-D-Glucuronoside. Reaction R01383.
4) beta-D-Glucuronoside => D-Glucuronate. Reaction R01478.
5) D-Glucuronate => L-Gulonate. L-Gulonate + NADP+ <=> D-Glucuronate + NADPH + H+ (R01481, EC 1.1.1.2). Catalysed by alcohol dehydrogenase (NADP+): UMAG_01861.
6) L-Gulonate => L-Gulono-1,4-lactone. L-Gulono-1,4-lactone + H2O <=> L-Gulonate (R02933, EC 3.1.1.17). Catalysed by gluconolactonase: UMAG_05603.
7) L-Gulono-1,4-lactone => Ascorbate. L-Gulono-1,4-lactone + Oxygen <=> L-xylo-Hexulonolactone + Hydrogen peroxide (R03184, EC 1.1.3.8). Catalysed by L-gulonolactone oxidase: UMAG_10013. Then: Ascorbate <=> L-xylo-Hexulonolactone (R00647). Non-enzymatic. Alternatively: L-Gulono-1,4-lactone + Oxygen <=> Ascorbate + Hydrogen peroxide (R10053, EC 1.1.3.8). Catalysed by L-gulonolactone oxidase: UMAG_10013.

De novo pyrimidine biosynthesis, glutamine (+ PRPP) => UMP (module M00051, partly present)
1) L-Glutamine => Carbamoyl phosphate. 2 ATP + L-Glutamine + HCO3- + H2O <=> 2 ADP + Orthophosphate + L-Glutamate + Carbamoyl phosphate (R00575, EC 6.3.5.5). Catalysed by carbamoyl-phosphate synthase large subunit: UMAG_15028; carbamoyl-phosphate synthase small subunit: UMAG_06285; carbamoyl-phosphate synthase / aspartate carbamoyltransferase: UMAG_15005.
2) Carbamoyl phosphate => N-Carbamoyl-L-aspartate. Carbamoyl phosphate + L-Aspartate <=> Orthophosphate + N-Carbamoyl-L-aspartate (R01397, EC 2.1.3.2). Catalysed by carbamoyl-phosphate synthase / aspartate carbamoyltransferase: UMAG_15005.
3) N-Carbamoyl-L-aspartate => (S)-Dihydroorotate. (S)-Dihydroorotate + H2O <=> N-Carbamoyl-L-aspartate (R01993, EC 3.5.2.3). Catalysed by dihydroorotase: UMAG_01521.
4) (S)-Dihydroorotate => Orotate. (S)-Dihydroorotate + Quinone <=> Orotate + Hydroquinone (R01868, EC 1.3.5.2). Catalysed by dihydroorotate dehydrogenase: UMAG_10643.
5) Orotate + 5-Phospho-alpha-D-ribose 1-diphosphate => Orotidine 5'-phosphate. Reaction R01870.
6) Orotidine 5'-phosphate => UMP. Orotidine 5'-phosphate <=> UMP + CO2 (R00965, EC 4.1.1.23). Catalysed by orotidine-5'-phosphate decarboxylase: UMAG_04214.

Thiamine biosynthesis, pyridoxal-5P => TMP/thiamine/TPP (module M00898, partly present)
1) Glycine + NAD+ => ADP-5-ethyl-4-methylthiazole-2-carboxylate. NAD+ + Glycine + [Protein]-L-cysteine <=> ADP-5-ethyl-4-methylthiazole-2-carboxylate + Nicotinamide + [Protein]-dehydroalanine + 3 H2O (R10685, EC 2.4.2.60). Catalysed by cysteine-dependent adenosine diphosphate thiazole synthase: UMAG_11400.
2) ADP-5-ethyl-4-methylthiazole-2-carboxylate => 2-(2-Carboxy-4-methylthiazol-5-yl)ethyl phosphate. Reaction R10711.
3) New starting compound: Pyridoxal phosphate => 4-Amino-2-methyl-5-(phosphooxymethyl)pyrimidine. Pyridoxal phosphate + L-Histidine <=> 4-Amino-2-methyl-5-(phosphooxymethyl)pyrimidine (R10686). Catalysed by pyrimidine precursor biosynthesis enzyme: UMAG_00816.
4) 4-Amino-2-methyl-5-(phosphooxymethyl)pyrimidine => 4-Amino-5-hydroxymethyl-2-methylpyrimidine diphosphate. ATP + 4-Amino-2-methyl-5-(phosphooxymethyl)pyrimidine <=> ADP + 4-Amino-5-hydroxymethyl-2-methylpyrimidine diphosphate (R04509, EC 2.7.4.7). Catalysed by hydroxymethylpyrimidine/phosphomethylpyrimidine kinase / thiaminase: UMAG_03618.
5) 4-Amino-5-hydroxymethyl-2-methylpyrimidine diphosphate + 2-(2-Carboxy-4-methylthiazol-5-yl)ethyl phosphate => Thiamin monophosphate. 4-Amino-5-hydroxymethyl-2-methylpyrimidine diphosphate + 2-(2-Carboxy-4-methylthiazol-5-yl)ethyl phosphate <=> Thiamin monophosphate + Diphosphate + CO2 (R10712, EC 2.5.1.3). Catalysed by thiamine-phosphate diphosphorylase / hydroxyethylthiazole kinase: UMAG_02614.
6) Thiamin monophosphate => Thiamine. Thiamin monophosphate + H2O <=> Thiamine + Orthophosphate (R02135, EC 3.1.3.1). Catalysed by alkaline phosphatase: UMAG_04114, UMAG_10574.
7) Thiamine => Thiamin diphosphate. Reaction R00619.

Pantothenate biosynthesis, valine/L-aspartate => pantothenate (module M00119, partly present)
1) L-Valine <=> 3-Methyl-2-oxobutanoic acid. L-Valine + 2-Oxoglutarate <=> 3-Methyl-2-oxobutanoic acid + L-Glutamate (R01214, EC 2.6.1.42). Catalysed by branched-chain amino acid aminotransferase: UMAG_00115, UMAG_02783, UMAG_10357.
2) 3-Methyl-2-oxobutanoic acid => 2-Dehydropantoate. 5,10-Methylenetetrahydrofolate + 3-Methyl-2-oxobutanoic acid + H2O <=> Tetrahydrofolate + 2-Dehydropantoate (R01226, EC 2.1.2.11). Catalysed by 3-methyl-2-oxobutanoate hydroxymethyltransferase: UMAG_04420.
3) 2-Dehydropantoate => (R)-Pantoate. (R)-Pantoate + NADP+ <=> 2-Dehydropantoate + NADPH + H+ (R02472, EC 1.1.1.169). Catalysed by 2-dehydropantoate 2-reductase: UMAG_00283, UMAG_00740, UMAG_10538.
4) New starting compound: L-Aspartate => beta-Alanine. Reaction R00489.
5) (R)-Pantoate + beta-Alanine => Pantothenate. ATP + (R)-Pantoate + beta-Alanine <=> AMP + Diphosphate + Pantothenate (R02473, EC 6.3.2.1). Catalysed by pantoate--beta-alanine ligase: UMAG_10139.

Molybdenum cofactor biosynthesis, GTP => molybdenum cofactor (module M00880, partly present)
1) GTP => (8S)-3',8-Cyclo-7,8-dihydroguanosine 5'-triphosphate. Reaction R09394.
2) (8S)-3',8-Cyclo-7,8-dihydroguanosine 5'-triphosphate => Precursor Z. Reaction R11372.
3) Precursor Z => Molybdopterin. Precursor Z + 2 Thiocarboxy-[sulfur-carrier protein] <=> Molybdopterin + 2 Sulfur-carrier protein (R09395, EC 2.8.1.12). Catalysed by molybdopterin synthase catalytic subunit: UMAG_01800.
4) Molybdopterin => Adenylated molybdopterin. ATP + Molybdopterin <=> Diphosphate + Adenylated molybdopterin (R09726, EC 2.7.7.75). Catalysed by gephyrin: UMAG_12327.
5) Adenylated molybdopterin => Molybdoenzyme molybdenum cofactor. Adenylated molybdopterin + Molybdate <=> Molybdoenzyme molybdenum cofactor + AMP + H2O (R09735, EC 2.10.1.1). Catalysed by gephyrin: UMAG_12327.

Glutathione biosynthesis, glutamate => glutathione (module M00118, partly present)
1) L-Glutamate => gamma-L-Glutamyl-L-cysteine. ATP + L-Glutamate + L-Cysteine <=> ADP + Orthophosphate + gamma-L-Glutamyl-L-cysteine (R00894, EC 6.3.2.2). Catalysed by glutamate---cysteine ligase catalytic subunit: UMAG_04004.
2) gamma-L-Glutamyl-L-cysteine => Glutathione. ATP + gamma-L-Glutamyl-L-cysteine + Glycine <=> ADP + Orthophosphate + Glutathione (R00497, EC 6.3.2.3). Catalysed by glutathione synthase: UMAG_05504.

Lipoic acid biosynthesis, plants and bacteria, octanoyl-ACP => dihydrolipoyl-E2/H (module M00881, partly present)
1) Octanoyl-[acp] => [Lipoyl-carrier protein E2]-N6-octanoyl-L-lysine. Reaction R12427.
2) [Lipoyl-carrier protein E2]-N6-octanoyl-L-lysine => Enzyme N6-(dihydrolipoyl)lysine. [Lipoyl-carrier protein E2]-N6-octanoyl-L-lysine + [Fe-S] cluster scaffold protein carrying a [4Fe-4S]2+ cluster + 2 S-Adenosyl-L-methionine + 2 Reduced [2Fe-2S] ferredoxin + 8 H+ <=> Enzyme N6-(dihydrolipoyl)lysine + [Fe-S] cluster scaffold protein + 2 Hydrogen sulfide + 4 Fe2+ + 2 L-Methionine + 2 5'-Deoxyadenosine + 2 Oxidized [2Fe-2S] ferredoxin (R12423, EC 2.8.1.8). Catalysed by lipoyl synthase: UMAG_11549.
3) From the substrate of step 1: Octanoyl-[acp] => [Glycine cleavage system H]-N6-octanoyl-L-lysine. Reaction R12428.
4) [Glycine cleavage system H]-N6-octanoyl-L-lysine => Dihydrolipoylprotein. [Glycine cleavage system H]-N6-octanoyl-L-lysine + [Fe-S] cluster scaffold protein carrying a [4Fe-4S]2+ cluster + 2 S-Adenosyl-L-methionine + 2 Reduced [2Fe-2S] ferredoxin + 8 H+ <=> Dihydrolipoylprotein + [Fe-S] cluster scaffold protein + 2 Hydrogen sulfide + 4 Fe2+ + 2 L-Methionine + 2 5'-Deoxyadenosine + 2 Oxidized [2Fe-2S] ferredoxin (R12424, EC 2.8.1.8). Catalysed by lipoyl synthase: UMAG_11549.

Further reactions
  Precorrin 2 => Sirohydrochlorin. Precorrin 2 + NAD+ <=> Sirohydrochlorin + NADH + H+ (R03947, EC 1.3.1.76). Catalysed by precorrin-2 dehydrogenase / sirohydrochlorin ferrochelatase: UMAG_00458.
  3-Ketoglutaryl-[acp] methyl ester => 3-Hydroxyglutaryl-[acp] methyl ester. 3-Ketoglutaryl-[acp] methyl ester + NADPH + H+ <=> 3-Hydroxyglutaryl-[acp] methyl ester + NADP+ (R10116, EC 1.1.1.100). Catalysed by 3-oxoacyl-[acyl-carrier protein] reductase: UMAG_10252.
  3-Ketopimeloyl-[acp] methyl ester => 3-Hydroxypimeloyl-[acp] methyl ester. 3-Ketopimeloyl-[acp] methyl ester + NADPH + H+ <=> 3-Hydroxypimeloyl-[acp] methyl ester + NADP+ (R10120, EC 1.1.1.100). Catalysed by 3-oxoacyl-[acyl-carrier protein] reductase: UMAG_10252.
  Coproporphyrin III => Fe-coproporphyrin III. Fe-coproporphyrin III + 2 H+ <=> Coproporphyrin III + Fe2+ (R11329, EC 4.99.1.9). Catalysed by protoporphyrin/coproporphyrin ferrochelatase: UMAG_10440.
  D-Fructose 6-phosphate => D-Mannose 6-phosphate. D-Mannose 6-phosphate <=> D-Fructose 6-phosphate (R00772, EC 5.3.1.8). Catalysed by mannose-6-phosphate isomerase: UMAG_06167.
  D-Mannose 6-phosphate <=> D-Mannose 1-phosphate (R01818, EC 5.4.2.8). Catalysed by phosphomannomutase: UMAG_04703.
  Glycine => 5-Aminolevulinate. Succinyl-CoA + Glycine <=> 5-Aminolevulinate + CoA + CO2 (R00830, EC 2.3.1.37). Catalysed by 5-aminolevulinate synthase: UMAG_05059.
  Sirohydrochlorin => Siroheme. Siroheme + 2 H+ <=> Fe2+ + Sirohydrochlorin (R02864, EC 4.99.1.4). Catalysed by precorrin-2 dehydrogenase / sirohydrochlorin ferrochelatase: UMAG_00458.
  2-Oxo-3-hydroxy-4-phosphobutanoate <=> O-Phospho-4-hydroxy-L-threonine. O-Phospho-4-hydroxy-L-threonine + 2-Oxoglutarate <=> 2-Oxo-3-hydroxy-4-phosphobutanoate + L-Glutamate (R05085, EC 2.6.1.52). Catalysed by phosphoserine aminotransferase: UMAG_05531.
  Pantothenate => D-4'-Phosphopantothenate. ATP + Pantothenate <=> ADP + D-4'-Phosphopantothenate (R03018, EC 2.7.1.33). Catalysed by type II pantothenate kinase: UMAG_10979.
  D-4'-Phosphopantothenate => (R)-4'-Phosphopantothenoyl-L-cysteine. ATP + D-4'-Phosphopantothenate + L-Cysteine <=> AMP + Diphosphate + (R)-4'-Phosphopantothenoyl-L-cysteine (R04230, EC 6.3.2.51). Catalysed by phosphopantothenate---cysteine ligase (ATP): UMAG_03699.
  Dephospho-CoA => CoA. ATP + Dephospho-CoA <=> ADP + CoA (R00130, EC 2.7.1.24). Catalysed by dephospho-CoA kinase: UMAG_12289.
  3-Aminopropanal => beta-Alanine. 3-Aminopropanal + NAD+ + H2O <=> beta-Alanine + NADH + H+ (R00904, EC 1.2.1.3). Catalysed by aldehyde dehydrogenase (NAD+): UMAG_02508, UMAG_03523, UMAG_10596, UMAG_11241.
  8-Amino-7-(carboxyamino)nonanoate => Dethiobiotin. 8-Amino-7-(carboxyamino)nonanoate + ATP <=> Dethiobiotin + ADP + Orthophosphate (R12934, EC 6.3.3.3). Catalysed by bifunctional dethiobiotin synthetase / spermidine---8-amino-7-oxononanoate transaminase: UMAG_02915.
  D-Ribose 5-phosphate + D-Glyceraldehyde 3-phosphate + L-Glutamine => Pyridoxal phosphate. D-Ribose 5-phosphate + D-Glyceraldehyde 3-phosphate + L-Glutamine <=> Pyridoxal phosphate + L-Glutamate + 3 H2O + Orthophosphate (R10089, EC 4.3.3.6). Catalysed by pyridoxal 5'-phosphate synthase pdxS subunit: UMAG_03824; pyridoxal 5'-phosphate synthase pdxT subunit: UMAG_10970.
  Chorismate => 4-Amino-4-deoxychorismate. Chorismate + L-Glutamine <=> 4-Amino-4-deoxychorismate + L-Glutamate (R01716, EC 2.6.1.85). Catalysed by para-aminobenzoate synthetase: UMAG_03729.
  Phylloquinone => Phylloquinol. Phylloquinone + NADH + H+ <=> Phylloquinol + NAD+ (R03816, EC 1.6.5.2). Catalysed by NAD(P)H dehydrogenase (quinone): UMAG_10387.
  Heme O => Heme A. Heme O + H2O + 2 Acceptor <=> Heme A + 2 Reduced acceptor (R07412, EC 1.17.99.9). Catalysed by heme a synthase: UMAG_11005.
  GTP => 7,8-Dihydroneopterin 3'-triphosphate. GTP + H2O <=> 7,8-Dihydroneopterin 3'-triphosphate + Formate (R00424, EC 3.5.4.16). Catalysed by GTP cyclohydrolase IA: UMAG_12048.
  4-Methyl-5-(2-phosphooxyethyl)thiazole + 4-Amino-5-hydroxymethyl-2-methylpyrimidine diphosphate => Thiamin monophosphate. 4-Amino-5-hydroxymethyl-2-methylpyrimidine diphosphate + 4-Methyl-5-(2-phosphooxyethyl)thiazole <=> Diphosphate + Thiamin monophosphate (R03223, EC 2.5.1.3). Catalysed by thiamine-phosphate diphosphorylase / hydroxyethylthiazole kinase: UMAG_02614.
  Menaquinone => Menaquinol. Menaquinone + H+ + NADH <=> Menaquinol + NAD+ (R02964, EC 1.6.5.2). Catalysed by NAD(P)H dehydrogenase (quinone): UMAG_10387.
  NAD+ => NADP+. ATP + NAD+ <=> ADP + NADP+ (R00104, EC 2.7.1.23). Catalysed by NAD+ kinase: UMAG_00549.
  Dihydrofolate <=> Folate. Dihydrofolate + NAD+ <=> Folate + NADH + H+ (R02235, EC 1.5.1.3). Catalysed by dihydrofolate reductase: UMAG_10394.
  Folate => Tetrahydrofolate. Tetrahydrofolate + 2 NAD+ <=> Folate + 2 NADH + 2 H+ (R00937, EC 1.5.1.3). Catalysed by dihydrofolate reductase: UMAG_10394.
  Tetrahydrofolate <=> THF-L-glutamate. ATP + Tetrahydrofolate + L-Glutamate <=> ADP + Orthophosphate + THF-L-glutamate (R00942, EC 6.3.2.17). Catalysed by folylpolyglutamate synthase: UMAG_03772.
  Folate => Tetrahydrofolate. Tetrahydrofolate + 2 NADP+ <=> Folate + 2 NADPH + 2 H+ (R00940, EC 1.5.1.3). Catalysed by dihydrofolate reductase: UMAG_10394.
  Dihydrofolate <=> Folate. Dihydrofolate + NADP+ <=> Folate + NADPH + H+ (R02236, EC 1.5.1.3). Catalysed by dihydrofolate reductase: UMAG_10394.
  Thiamine => 5-(2-Hydroxyethyl)-4-methylthiazole + 4-Amino-5-hydroxymethyl-2-methylpyrimidine. Thiamine + H2O <=> 4-Amino-5-hydroxymethyl-2-methylpyrimidine + 5-(2-Hydroxyethyl)-4-methylthiazole + H+ (R02133, EC 3.5.99.2). Catalysed by hydroxymethylpyrimidine/phosphomethylpyrimidine kinase / thiaminase: UMAG_03618.
  4-Amino-5-hydroxymethyl-2-methylpyrimidine => 4-Amino-2-methyl-5-(phosphooxymethyl)pyrimidine. ATP + 4-Amino-5-hydroxymethyl-2-methylpyrimidine <=> ADP + 4-Amino-2-methyl-5-(phosphooxymethyl)pyrimidine (R03471, EC 2.7.1.49). Catalysed by hydroxymethylpyrimidine/phosphomethylpyrimidine kinase / thiaminase: UMAG_03618.
  5-(2-Hydroxyethyl)-4-methylthiazole => 4-Methyl-5-(2-phosphooxyethyl)thiazole. ATP + 5-(2-Hydroxyethyl)-4-methylthiazole <=> ADP + 4-Methyl-5-(2-phosphooxyethyl)thiazole (R04448, EC 2.7.1.50). Catalysed by thiamine-phosphate diphosphorylase / hydroxyethylthiazole kinase: UMAG_02614.
  Enzyme N6-(dihydrolipoyl)lysine <=> Enzyme N6-(lipoyl)lysine. Enzyme N6-(dihydrolipoyl)lysine + NAD+ <=> Enzyme N6-(lipoyl)lysine + NADH + H+ (R07618, EC 1.8.1.4). Catalysed by dihydrolipoyl dehydrogenase: UMAG_02461.
  Pyridoxal <=> Pyridoxal phosphate. Pyridoxal phosphate + H2O <=> Pyridoxal + Orthophosphate (R00173, EC 3.1.3.74). Catalysed by pyridoxal phosphate phosphatase PHOSPHO2: UMAG_05204.
  Pyridoxal <=> Pyridoxal phosphate. ATP + Pyridoxal <=> ADP + Pyridoxal phosphate (R00174, EC 2.7.1.35). Catalysed by pyridoxine kinase: UMAG_10310.
  L-Methionine => S-Adenosyl-L-methionine. Orthophosphate + Diphosphate + S-Adenosyl-L-methionine <=> ATP + L-Methionine + H2O (R00177, EC 2.5.1.6). Catalysed by S-adenosylmethionine synthetase: UMAG_05019.
  Nicotinate => Nicotinate D-ribonucleotide. Nicotinate D-ribonucleotide + Diphosphate + ADP + Orthophosphate <=> Nicotinate + 5-Phospho-alpha-D-ribose 1-diphosphate + ATP + H2O + H+ (R01724, EC 6.3.4.21). Catalysed by nicotinate phosphoribosyltransferase: UMAG_10532.
  Pyridoxine <=> Pyridoxine phosphate. ATP + Pyridoxine <=> ADP + Pyridoxine phosphate (R01909, EC 2.7.1.35). Catalysed by pyridoxine kinase: UMAG_10310.
  Pyridoxine <=> Pyridoxine phosphate. Pyridoxine + Orthophosphate <=> Pyridoxine phosphate + H2O (R01911, EC 3.1.3.74). Catalysed by pyridoxal phosphate phosphatase PHOSPHO2: UMAG_05204.
  Retinol <=> Retinal. Retinol + NAD+ <=> Retinal + NADH + H+ (R02124, EC 1.1.1.105). Catalysed by all-trans-retinol dehydrogenase (NAD+): UMAG_05936.
  L-Cysteine => [Enzyme]-S-sulfanylcysteine. [Enzyme]-cysteine + L-Cysteine <=> [Enzyme]-S-sulfanylcysteine + L-Alanine (R07460, EC 2.8.1.7). Catalysed by cysteine desulfurase: UMAG_05776.
  Octanoic acid => [Lipoyl-carrier protein E2]-N6-octanoyl-L-lysine. ATP + Octanoic acid + Lipoyl-carrier protein E2 <=> [Lipoyl-carrier protein E2]-N6-octanoyl-L-lysine + AMP + Diphosphate (R12429, EC 6.3.1.20). Catalysed by lipoate---protein ligase: UMAG_03661.
  7,8-Dihydrobiopterin => Tetrahydrobiopterin. Tetrahydrobiopterin + NADP+ <=> 7,8-Dihydrobiopterin + NADPH + H+ (R11765, EC 1.5.1.3). Catalysed by dihydrofolate reductase: UMAG_10394.
  THF-polyglutamate <=> THF-polyglutamate. ATP + THF-polyglutamate(n) + L-Glutamate <=> ADP + Orthophosphate + THF-polyglutamate(n+1) (R04241, EC 6.3.2.17). Catalysed by folylpolyglutamate synthase: UMAG_03772.

Modules complete in this genome
  Ubiquinone biosynthesis, eukaryotes, 4-hydroxybenzoate + polyprenyl-PP => ubiquinone (M00128)
  Adenine ribonucleotide biosynthesis, IMP => ADP,ATP (M00049)
  Pyrimidine ribonucleotide biosynthesis, UMP => UDP/UTP,CDP/CTP (M00052)
  C1-unit interconversion, eukaryotes (M00141)
  Biotin biosynthesis, pimeloyl-ACP/CoA => biotin (M00123)
  Pyridoxal phosphate biosynthesis, R5P + glyceraldehyde-3P + glutamine => pyridoxal-P (M00916)
